glycerol degradation to butanol in an organism that the file does not name
Subsystem of halo_metacycmodel_50 (Halo-GEM), a genome-scale metabolic model of an organism that the file does not name. It holds 6 reactions and 9 genes.

reaction | equation | compartment | EC | gene rule | PMID
GAPOXNPHOSPHN-RXN: glyceraldehyde-3-phosphate dehydrogenase;NAD-dependent glyceraldehyde-3-phosphate dehydrogenase;NAD+-dependent glyceraldehyde-3-phosphate dehydrogenase;glyceraldehyde 3-phosphate dehydrogenase | D-glyceraldehyde 3-phosphate + NAD+ + phosphate <-> 3-phospho-D-glyceroyl-phosphate + NADH + H+ | system | 1.2.1.12 | g3270 or g3579 | -
PHOSGLYPHOS-RXN: phosphoglycerate kinase;3-phosphoglycerate kinase | ATP + 3-phospho-D-glycerate <-> ADP + 3-phospho-D-glyceroyl-phosphate | system | 2.7.2.3 | g1978 | -
3PGAREARR-RXN: 2,3-bisphosphoglycerate-independent phosphoglycerate mutase;2,3-bisphosphoglycerate-dependent phosphoglycerate mutase;cofactor-independent phosphoglycerate mutase | 2-phospho-D-glycerate <-> 3-phospho-D-glycerate | system | 5.4.2.12 | g1959 or g3441 | -
2PGADEHYDRAT-RXN: enolase;phosphoglycerate enolase;phosphopyruvate hydratase | 2-phospho-D-glycerate <-> phosphoenolpyruvate + H2O | system | 4.2.1.11 | g2690 | -
PEPDEPHOS-RXN: pyruvate kinase | ADP + phosphoenolpyruvate + H+ -> ATP + pyruvate | system | 2.7.1.40 | g1087 or g3400 | -
TRIOSEPISOMERIZATION-RXN: triose phosphate isomerase;D-glyceraldehyde-3-phosphate aldose-ketose-isomerase;triosephosphate isomerase;triose-phosphate isomerase | D-glyceraldehyde 3-phosphate <-> glycerone phosphate | system | 5.3.1.1 | g2289 | -